# Biosynthesis of secondary metabolites - Shewanella inventionis (part 2 of 3)
KEGG pathway sinv01110
Organism: Shewanella inventionis (Prokaryotes > Bacteria > other Gammaproteobacteria > Shewanella)
Genes are placed on KEGG's reference pathway by orthology. The organism may not use every step.

[Phenylalanine biosynthesis, chorismate => phenylpyruvate => phenylalanine (module M00024, complete in this genome)]
3) Phenylpyruvate <=> L-Phenylalanine. L-Phenylalanine + 2-Oxoglutarate <=> Phenylpyruvate + L-Glutamate (R00694, EC 2.6.1.1, 2.6.1.57, 2.6.1.9). Catalysed by aspartate aminotransferase: K8B83_12265; histidinol-phosphate aminotransferase: hisC; aromatic-amino-acid transaminase: K8B83_12790.

[Cysteine biosynthesis, serine => cysteine (module M00021, complete in this genome)]
1) L-Serine <=> O-Acetyl-L-serine. L-Serine + Acetyl-CoA <=> O-Acetyl-L-serine + CoA (R00586, EC 2.3.1.30). Catalysed by serine O-acetyltransferase: cysE (K8B83_10750).
2) O-Acetyl-L-serine + Hydrogen sulfide <=> L-Cysteine. O-Acetyl-L-serine + Hydrogen sulfide <=> L-Cysteine + Acetate (R00897, EC 2.5.1.47). Catalysed by cysteine synthase: cysK (K8B83_10535).

[C5 isoprenoid biosynthesis, non-mevalonate pathway (module M00096, partly present)]
1) D-Glyceraldehyde 3-phosphate + Pyruvate <=> 1-Deoxy-D-xylulose 5-phosphate. Pyruvate + D-Glyceraldehyde 3-phosphate <=> 1-Deoxy-D-xylulose 5-phosphate + CO2 (R05636, EC 2.2.1.7). Catalysed by 1-deoxy-D-xylulose-5-phosphate synthase: dxs (K8B83_17205).
2) 1-Deoxy-D-xylulose 5-phosphate <=> 2-C-Methyl-D-erythritol 4-phosphate. 2-C-Methyl-D-erythritol 4-phosphate + NADP+ <=> 1-Deoxy-D-xylulose 5-phosphate + NADPH + H+ (R05688, EC 1.1.1.267). Catalysed by 1-deoxy-D-xylulose-5-phosphate reductoisomerase: ispC (K8B83_09575).
3) 2-C-Methyl-D-erythritol 4-phosphate <=> 4-(Cytidine 5'-diphospho)-2-C-methyl-D-erythritol. 2-C-Methyl-D-erythritol 4-phosphate + CTP <=> 4-(Cytidine 5'-diphospho)-2-C-methyl-D-erythritol + Diphosphate (R05633, EC 2.7.7.60). Catalysed by 2-C-methyl-D-erythritol 4-phosphate cytidylyltransferase: ispD (K8B83_08360).
4) 4-(Cytidine 5'-diphospho)-2-C-methyl-D-erythritol <=> 2-Phospho-4-(cytidine 5'-diphospho)-2-C-methyl-D-erythritol. 4-(Cytidine 5'-diphospho)-2-C-methyl-D-erythritol + ATP <=> 2-Phospho-4-(cytidine 5'-diphospho)-2-C-methyl-D-erythritol + ADP (R05634, EC 2.7.1.148). Catalysed by 4-diphosphocytidyl-2-C-methyl-D-erythritol kinase: ispE (K8B83_19285).
5) 2-Phospho-4-(cytidine 5'-diphospho)-2-C-methyl-D-erythritol <=> 2-C-Methyl-D-erythritol 2,4-cyclodiphosphate. 2-Phospho-4-(cytidine 5'-diphospho)-2-C-methyl-D-erythritol <=> 2-C-Methyl-D-erythritol 2,4-cyclodiphosphate + CMP (R05637, EC 4.6.1.12). Catalysed by 2-C-methyl-D-erythritol 2,4-cyclodiphosphate synthase: ispF (K8B83_08365).
6) 2-C-Methyl-D-erythritol 2,4-cyclodiphosphate <=> 1-Hydroxy-2-methyl-2-butenyl 4-diphosphate. 2-C-Methyl-D-erythritol 2,4-cyclodiphosphate + 2 Reduced ferredoxin <=> 1-Hydroxy-2-methyl-2-butenyl 4-diphosphate + H2O + 2 Oxidized ferredoxin (R08689, EC 1.17.7.1). Catalysed by (E)-4-hydroxy-3-methylbut-2-enyl-diphosphate synthase: ispG (K8B83_08750). Alternatively: 1-Hydroxy-2-methyl-2-butenyl 4-diphosphate + H2O + Oxidized flavodoxin <=> 2-C-Methyl-D-erythritol 2,4-cyclodiphosphate + Reduced flavodoxin (R10859, EC 1.17.7.3). Catalysed by (E)-4-hydroxy-3-methylbut-2-enyl-diphosphate synthase: ispG.
7) 1-Hydroxy-2-methyl-2-butenyl 4-diphosphate <=> Isopentenyl diphosphate. 1-Hydroxy-2-methyl-2-butenyl 4-diphosphate + 2 Reduced ferredoxin + 2 H+ <=> Isopentenyl diphosphate + 2 Oxidized ferredoxin + H2O (R05884, EC 1.17.7.4). Catalysed by 4-hydroxy-3-methylbut-2-en-1-yl diphosphate reductase: ispH (K8B83_17960).
8) Isopentenyl diphosphate <=> Dimethylallyl diphosphate. Reaction R01123. No gene is listed for this step.

[Lysine biosynthesis, DAP aminotransferase pathway, aspartate => lysine (module M00527, partly present)]
1) L-Aspartate <=> 4-Phospho-L-aspartate. Reaction R00480 (lysC, thrA, K8B83_05055), as in step 1 of module M00018.
2) 4-Phospho-L-aspartate <=> L-Aspartate 4-semialdehyde. Reaction R02291 (K8B83_10160), as in step 2 of module M00018.
3) L-Aspartate 4-semialdehyde <=> (2S,4S)-4-Hydroxy-2,3,4,5-tetrahydrodipicolinate. L-Aspartate 4-semialdehyde + Pyruvate <=> (2S,4S)-4-Hydroxy-2,3,4,5-tetrahydrodipicolinate + H2O (R10147, EC 4.3.3.7). Catalysed by 4-hydroxy-tetrahydrodipicolinate synthase: dapA (K8B83_11780).
4) (2S,4S)-4-Hydroxy-2,3,4,5-tetrahydrodipicolinate <=> 2,3,4,5-Tetrahydrodipicolinate. 2,3,4,5-Tetrahydrodipicolinate + NAD+ + H2O <=> (2S,4S)-4-Hydroxy-2,3,4,5-tetrahydrodipicolinate + NADH + H+ (R04198, EC 1.17.1.8). Catalysed by 4-hydroxy-tetrahydrodipicolinate reductase: dapB (K8B83_07495). Alternatively: 2,3,4,5-Tetrahydrodipicolinate + NADP+ + H2O <=> (2S,4S)-4-Hydroxy-2,3,4,5-tetrahydrodipicolinate + NADPH + H+ (R04199, EC 1.17.1.8). Catalysed by 4-hydroxy-tetrahydrodipicolinate reductase: dapB.
5) 2,3,4,5-Tetrahydrodipicolinate <=> LL-2,6-Diaminoheptanedioate. Reaction R07613. No gene is listed for this step.
6) LL-2,6-Diaminoheptanedioate <=> meso-2,6-Diaminoheptanedioate (R02735, EC 5.1.1.7). Catalysed by diaminopimelate epimerase: dapF (K8B83_21050).
7) meso-2,6-Diaminoheptanedioate <=> L-Lysine. meso-2,6-Diaminoheptanedioate <=> L-Lysine + CO2 (R00451, EC 4.1.1.20). Catalysed by diaminopimelate decarboxylase: lysA (K8B83_21055).

[Photorespiration (module M00532, partly present)]
1) D-Ribulose 1,5-bisphosphate <=> 2-Phosphoglycolate + 3-Phospho-D-glycerate. Reaction R03140. No gene is listed for this step.
2) 2-Phosphoglycolate <=> Glycolate. 2-Phosphoglycolate + H2O <=> Glycolate + Orthophosphate (R01334, EC 3.1.3.18). Catalysed by phosphoglycolate phosphatase: K8B83_00020, K8B83_15345.
3) Glycolate + Oxygen <=> Glyoxylate + Hydrogen peroxide. Reaction R00475. No gene is listed for this step.
4) Hydrogen peroxide <=> Oxygen. 2 Hydrogen peroxide <=> Oxygen + 2 H2O (R00009, EC 1.11.1.6). Catalysed by catalase: katB (K8B83_20400).
5) From the product of step 3: Glyoxylate + L-Glutamate <=> 2-Oxoglutarate + Glycine. Glycine + 2-Oxoglutarate <=> Glyoxylate + L-Glutamate (R00372, EC 2.6.1.44). Catalysed by alanine-glyoxylate transaminase / serine-glyoxylate transaminase / serine-pyruvate transaminase: K8B83_21165.
  Alternative to step 5: Glyoxylate => Glycine. L-Alanine + Glyoxylate <=> Pyruvate + Glycine (R00369, EC 2.6.1.44). Catalysed by alanine-glyoxylate transaminase / serine-glyoxylate transaminase / serine-pyruvate transaminase: K8B83_21165.
6) Glycine <=> L-Serine. 5,10-Methylenetetrahydrofolate + Glycine + H2O <=> Tetrahydrofolate + L-Serine (R00945, EC 2.1.2.1). Catalysed by glycine hydroxymethyltransferase: K8B83_08255.
7) L-Serine + Glyoxylate <=> Hydroxypyruvate + Glycine (R00588, EC 2.6.1.45). Catalysed by alanine-glyoxylate transaminase / serine-glyoxylate transaminase / serine-pyruvate transaminase: K8B83_21165.
8) Hydroxypyruvate <=> D-Glycerate. D-Glycerate + NAD+ <=> Hydroxypyruvate + NADH + H+ (R01388, EC 1.1.1.29). Catalysed by glycerate dehydrogenase: K8B83_19015.
9) D-Glycerate <=> 3-Phospho-D-glycerate. Reaction R01514. No gene is listed for this step.
10) From the product of step 7: Glycine <=> Ammonia. Glycine + Tetrahydrofolate + NAD+ <=> 5,10-Methylenetetrahydrofolate + Ammonia + CO2 + NADH + H+ (R01221, EC 1.4.1.27). Catalysed by glycine cleavage system P protein (glycine dehydrogenase): gcvP (K8B83_06150); dihydrolipoyl dehydrogenase: lpdA (K8B83_04070); glycine cleavage system T protein (aminomethyltransferase): gcvT (K8B83_06140); glycine cleavage system H protein: gcvH (K8B83_06145).

[Siroheme biosynthesis, glutamyl-tRNA => siroheme (module M00846, partly present)]
1) L-Glutamyl-tRNA(Glu) <=> (S)-4-Amino-5-oxopentanoate. Reaction R04109 (hemA), as in step 2 of module M00121.
2) (S)-4-Amino-5-oxopentanoate <=> 5-Aminolevulinate. Reaction R02272 (hemL), as in step 3 of module M00121.
3) 5-Aminolevulinate <=> Porphobilinogen. Reaction R00036 (hemB), as in step 4 of module M00121.
4) Porphobilinogen <=> Hydroxymethylbilane. Reaction R00084 (hemC), as in step 5 of module M00121.
5) Hydroxymethylbilane <=> Uroporphyrinogen III. Reaction R03165 (K8B83_21080), as in step 6 of module M00121.
6) Uroporphyrinogen III <=> Precorrin 2. 2 S-Adenosyl-L-methionine + Uroporphyrinogen III <=> 2 S-Adenosyl-L-homocysteine + Precorrin 2 (R03194, EC 2.1.1.107). Catalysed by uroporphyrin-III C-methyltransferase: cobA (K8B83_15275), cobA (K8B83_19885); uroporphyrin-III C-methyltransferase: K8B83_21085.
7) Precorrin 2 <=> Sirohydrochlorin. Precorrin 2 + NAD+ <=> Sirohydrochlorin + NADH + H+ (R03947, EC 1.3.1.76). Catalysed by precorrin-2 dehydrogenase: K8B83_16680.
8) Sirohydrochlorin <=> Siroheme. Reaction R02864. No gene is listed for this step.

[Pantothenate biosynthesis, valine/L-aspartate => pantothenate (module M00119, partly present)]
1) L-Valine <=> 3-Methyl-2-oxobutanoic acid. Reaction R01214 (K8B83_21355), as in step 5 of module M00019.
2) 3-Methyl-2-oxobutanoic acid <=> 2-Dehydropantoate. 5,10-Methylenetetrahydrofolate + 3-Methyl-2-oxobutanoic acid + H2O <=> Tetrahydrofolate + 2-Dehydropantoate (R01226, EC 2.1.2.11). Catalysed by 3-methyl-2-oxobutanoate hydroxymethyltransferase: panB (K8B83_05880).
3) 2-Dehydropantoate <=> (R)-Pantoate. (R)-Pantoate + NADP+ <=> 2-Dehydropantoate + NADPH + H+ (R02472, EC 1.1.1.169). Catalysed by 2-dehydropantoate 2-reductase: K8B83_06620, K8B83_19235.
4) New starting compound: L-Aspartate <=> beta-Alanine. L-Aspartate <=> beta-Alanine + CO2 (R00489, EC 4.1.1.11). Catalysed by aspartate 1-decarboxylase: panP (K8B83_16245).
5) (R)-Pantoate + beta-Alanine <=> Pantothenate. ATP + (R)-Pantoate + beta-Alanine <=> AMP + Diphosphate + Pantothenate (R02473, EC 6.3.2.1). Catalysed by pantoate--beta-alanine ligase: panC (K8B83_05875).

[Ornithine-ammonia cycle (module M00978, partly present)]
1) Ammonia <=> L-Glutamine. ATP + L-Glutamate + Ammonia <=> ADP + Orthophosphate + L-Glutamine (R00253, EC 6.3.1.2). Catalysed by glutamine synthetase: glnA (K8B83_00310), K8B83_18560.
2) L-Glutamine <=> Carbamoyl phosphate. 2 ATP + L-Glutamine + HCO3- + H2O <=> 2 ADP + Orthophosphate + L-Glutamate + Carbamoyl phosphate (R00575, EC 6.3.5.5). Catalysed by carbamoyl-phosphate synthase large subunit: carB (K8B83_07505); carbamoyl-phosphate synthase small subunit: carA (K8B83_07500).
3) Carbamoyl phosphate <=> L-Citrulline. Carbamoyl phosphate + L-Ornithine <=> Orthophosphate + L-Citrulline (R01398, EC 2.1.3.3). Catalysed by ornithine carbamoyltransferase: K8B83_03220.
4) L-Citrulline <=> N-(L-Arginino)succinate. ATP + L-Citrulline + L-Aspartate <=> AMP + Diphosphate + N-(L-Arginino)succinate (R01954, EC 6.3.4.5). Catalysed by argininosuccinate synthase: K8B83_03225.
5) N-(L-Arginino)succinate <=> L-Arginine. N-(L-Arginino)succinate <=> Fumarate + L-Arginine (R01086, EC 4.3.2.1). Catalysed by argininosuccinate lyase: argH (K8B83_03230).
6) L-Arginine <=> CO2 + Ammonia. Reaction R13308. No gene is listed for this step.

[Trehalose biosynthesis, D-glucose-1P => trehalose (module M00565, partly present)]
1) D-Glucose 1-phosphate <=> ADP-glucose. ATP + D-Glucose 1-phosphate <=> Diphosphate + ADP-glucose (R00948, EC 2.7.7.27). Catalysed by glucose-1-phosphate adenylyltransferase: glgC (K8B83_13385).
2) ADP-glucose <=> Amylose. ADP-glucose + Amylose <=> ADP + Amylose (R02421, EC 2.4.1.21). Catalysed by starch synthase: K8B83_13380.
3) Amylose <=> Starch (R02110, EC 2.4.1.18). Catalysed by 1,4-alpha-glucan branching enzyme: glgB (K8B83_13400).
4) Starch <=> Maltodextrin. Starch + n H2O <=> (n+1) Maltodextrin (R11261, EC 3.2.1.68). Catalysed by isoamylase: glgX (K8B83_13395).
5) Maltodextrin <=> 1-alpha-D-[(1->4)-alpha-D-Glucosyl](n-1)-alpha-D-glucopyranoside. Reaction R01824. No gene is listed for this step.
6) 1-alpha-D-[(1->4)-alpha-D-Glucosyl](n-1)-alpha-D-glucopyranoside <=> alpha,alpha-Trehalose. Reaction R11256. No gene is listed for this step.

[C10-C20 isoprenoid biosynthesis, bacteria (module M00364, partly present)]
1) Dimethylallyl diphosphate + Isopentenyl diphosphate <=> Geranyl diphosphate. Dimethylallyl diphosphate + Isopentenyl diphosphate <=> Diphosphate + Geranyl diphosphate (R01658, EC 2.5.1.1). Catalysed by farnesyl diphosphate synthase: ispA (K8B83_17200).
2) Geranyl diphosphate + Isopentenyl diphosphate <=> trans,trans-Farnesyl diphosphate. Geranyl diphosphate + Isopentenyl diphosphate <=> Diphosphate + trans,trans-Farnesyl diphosphate (R02003, EC 2.5.1.10). Catalysed by farnesyl diphosphate synthase: ispA.
3) trans,trans-Farnesyl diphosphate + Isopentenyl diphosphate <=> Geranylgeranyl diphosphate. Reaction R02061. No gene is listed for this step.

[Further reactions]
  3-Oxo-OPC8-CoA <=> OPC6-CoA. OPC6-CoA + Acetyl-CoA <=> CoA + 3-Oxo-OPC8-CoA (R07891, EC 2.3.1.16). Catalysed by acetyl-CoA acyltransferase: K8B83_12560, fadA (K8B83_02240), fadI (K8B83_16590).
  3-Oxo-OPC6-CoA <=> OPC4-CoA. OPC4-CoA + Acetyl-CoA <=> CoA + 3-Oxo-OPC6-CoA (R07895, EC 2.3.1.16). Catalysed by acetyl-CoA acyltransferase: K8B83_12560, fadA, fadI.
  3-Oxo-OPC4-CoA <=> (+)-7-Isojasmonic acid CoA. (+)-7-Isojasmonic acid CoA + Acetyl-CoA <=> CoA + 3-Oxo-OPC4-CoA (R07899, EC 2.3.1.16). Catalysed by acetyl-CoA acyltransferase: K8B83_12560, fadA, fadI.
  Acetyl-CoA <=> Acetoacetyl-CoA. 2 Acetyl-CoA <=> CoA + Acetoacetyl-CoA (R00238, EC 2.3.1.16, 2.3.1.9). Catalysed by acetyl-CoA C-acetyltransferase: K8B83_09845, K8B83_12560; acetyl-CoA acyltransferase: K8B83_12560, fadA, fadI.
  trans-Anhydromevalonate 5-phosphate <=> Isopentenyl phosphate. trans-Anhydromevalonate 5-phosphate <=> Isopentenyl phosphate + CO2 (R12895, EC 4.1.1.126). Catalysed by flavin prenyltransferase: K8B83_20185.
  D-Mannose 6-phosphate <=> D-Mannose 1-phosphate (R01818, EC 5.4.2.8). Catalysed by phosphomannomutase: K8B83_13370.
  Anthraniloyl-CoA <=> 2-Methylquinolin-4-ol. Anthraniloyl-CoA + 2 Malonyl-CoA <=> 2-Methylquinolin-4-ol + 3 CO2 + 3 CoA (R12049, EC 2.3.1.-). Catalysed by acyl carrier protein: K8B83_00170, K8B83_00175, acpP (K8B83_15305).
  Indoleglycerol phosphate <=> Indole. Indoleglycerol phosphate <=> Indole + D-Glyceraldehyde 3-phosphate (R02340, EC 4.2.1.20). Catalysed by tryptophan synthase alpha chain: trpA; tryptophan synthase beta chain: trpB.
  L-Methionine <=> S-Adenosyl-L-methionine. Orthophosphate + Diphosphate + S-Adenosyl-L-methionine <=> ATP + L-Methionine + H2O (R00177, EC 2.5.1.6). Catalysed by S-adenosylmethionine synthetase: metK (K8B83_19650).
  L-Tryptophan <=> 7-Chloro-L-tryptophan. L-Tryptophan + FADH2 + Cl- + Oxygen + H+ <=> 7-Chloro-L-tryptophan + FAD + 2 H2O (R09570, EC 1.14.19.9). Catalysed by tryptophan 7-halogenase: K8B83_01875, K8B83_09710, K8B83_09725, K8B83_14180.
  Prephenate <=> L-Arogenate. Oxaloacetate + L-Arogenate <=> L-Aspartate + Prephenate (R01731, EC 2.6.1.57). Catalysed by aromatic-amino-acid transaminase: K8B83_12790.
  L-Arogenate <=> L-Phenylalanine. L-Arogenate <=> L-Phenylalanine + H2O + CO2 (R00691, EC 4.2.1.51). Catalysed by chorismate mutase / prephenate dehydratase: K8B83_18090.
  L-Glutamate + L-Cysteine => gamma-L-Glutamyl-L-cysteine. ATP + L-Glutamate + L-Cysteine <=> ADP + Orthophosphate + gamma-L-Glutamyl-L-cysteine (R00894, EC 6.3.2.2). Catalysed by glutamate---cysteine ligase: gshA (K8B83_08510).
  trans,trans-Farnesyl diphosphate <=> di-trans,poly-cis-Undecaprenyl diphosphate. trans,trans-Farnesyl diphosphate + 8 Isopentenyl diphosphate <=> di-trans,poly-cis-Undecaprenyl diphosphate + 8 Diphosphate (R06447, EC 2.5.1.31). Catalysed by undecaprenyl diphosphate synthase: uppS (K8B83_09565).
  trans,trans-Farnesyl diphosphate <=> all-trans-Octaprenyl diphosphate. trans,trans-Farnesyl diphosphate + 5 Isopentenyl diphosphate <=> all-trans-Octaprenyl diphosphate + 5 Diphosphate (R09248, EC 2.5.1.90). Catalysed by octaprenyl-diphosphate synthase: ispB (K8B83_19105).
  Acyl-carrier protein + Malonyl-CoA <=> Malonyl-[acyl-carrier protein]. Malonyl-CoA + Acyl-carrier protein <=> CoA + Malonyl-[acyl-carrier protein] (R01626, EC 2.3.1.39). Catalysed by [acyl-carrier-protein] S-malonyltransferase: fabD (K8B83_15315).
  Acetate <=> Acetyl-CoA. ATP + Acetate + CoA <=> AMP + Diphosphate + Acetyl-CoA (R00235, EC 6.2.1.1). Catalysed by acetyl-CoA synthetase: acs (K8B83_15475).
  Propanoyl-CoA + Acetyl-CoA <=> 2-Methylacetoacetyl-CoA. Propanoyl-CoA + Acetyl-CoA <=> CoA + 2-Methylacetoacetyl-CoA (R00927, EC 2.3.1.16). Catalysed by acetyl-CoA acyltransferase: K8B83_12560, fadA, fadI.
  cis-beta-D-Glucosyl-2-hydroxycinnamate <=> cis-2-Hydroxycinnamate. cis-beta-D-Glucosyl-2-hydroxycinnamate + H2O <=> cis-2-Hydroxycinnamate + D-Glucose (R04998, EC 3.2.1.21). Catalysed by beta-glucosidase: K8B83_09755; beta-glucosidase: K8B83_09745.
  Malonyl-CoA <=> Dodecanoyl-[acyl-carrier protein]. Malonyl-CoA + Acetyl-CoA <=> Dodecanoyl-[acyl-carrier protein] (R11671). Catalysed by 3-oxoacyl-[acyl-carrier protein] reductase: K8B83_00240, K8B83_09875, fabG (K8B83_15310); [acyl-carrier-protein] S-malonyltransferase: fabD.
  L-Aspartate <=> Oxaloacetate. L-Aspartate + 2-Oxoglutarate <=> Oxaloacetate + L-Glutamate (R00355, EC 2.6.1.1). Catalysed by aspartate aminotransferase: K8B83_12265.
  Oxaloacetate <=> Phosphoenolpyruvate. ATP + Oxaloacetate <=> ADP + Phosphoenolpyruvate + CO2 (R00341, EC 4.1.1.49). Catalysed by phosphoenolpyruvate carboxykinase (ATP): K8B83_02660.
  Pyruvate <=> Phosphoenolpyruvate. ATP + Pyruvate + H2O <=> AMP + Phosphoenolpyruvate + Orthophosphate (R00199, EC 2.7.9.2). Catalysed by pyruvate, water dikinase: ppsA (K8B83_11505).
  Pyruvate <=> Phosphoenolpyruvate. ATP + Pyruvate <=> ADP + Phosphoenolpyruvate (R00200, EC 2.7.1.40). Catalysed by pyruvate kinase: pyk (K8B83_11920).
  Pyruvate <=> Acetyl-CoA. Pyruvate + CoA + NAD+ <=> Acetyl-CoA + CO2 + NADH + H+ (R00209, EC 1.2.1.104). Catalysed by pyruvate dehydrogenase E1 component: aceE (K8B83_04060); dihydrolipoyl dehydrogenase: lpdA; pyruvate dehydrogenase E2 component (dihydrolipoyllysine-residue acetyltransferase): aceF (K8B83_04065).
  4-Coumarate <=> 4-Hydroxystyrene. 4-Coumarate <=> 4-Hydroxystyrene + CO2 (R02952, EC 4.1.1.102). Catalysed by flavin prenyltransferase: K8B83_20185.
  Sinapyl alcohol <=> Syringyl lignin (R03919, EC 1.11.1.21). Catalysed by catalase-peroxidase: katG (K8B83_12045).
  L-Tyrosine <=> 3-(4-Hydroxyphenyl)pyruvate. L-Tyrosine + 2-Oxoglutarate <=> 3-(4-Hydroxyphenyl)pyruvate + L-Glutamate (R00734, EC 2.6.1.1, 2.6.1.57, 2.6.1.9). Catalysed by aspartate aminotransferase: K8B83_12265; histidinol-phosphate aminotransferase: hisC; aromatic-amino-acid transaminase: K8B83_12790.
  Coniferyl alcohol <=> Guaiacyl lignin (R02596, EC 1.11.1.21). Catalysed by catalase-peroxidase: katG.
  4-Coumaryl alcohol <=> p-Hydroxyphenyl lignin (R04007, EC 1.11.1.21). Catalysed by catalase-peroxidase: katG.
  Dimethylallyl diphosphate <=> tRNA containing 6-isopentenyladenosine. Dimethylallyl diphosphate + tRNA adenine <=> Diphosphate + tRNA containing 6-isopentenyladenosine (R01122, EC 2.5.1.75). Catalysed by tRNA dimethylallyltransferase: miaA (K8B83_05720).
  Dimethylallyl diphosphate <=> 1-Hydroxy-2-methyl-2-butenyl 4-diphosphate. Dimethylallyl diphosphate + 2 Oxidized ferredoxin + H2O <=> 1-Hydroxy-2-methyl-2-butenyl 4-diphosphate + 2 Reduced ferredoxin + 2 H+ (R08210, EC 1.17.7.4). Catalysed by 4-hydroxy-3-methylbut-2-en-1-yl diphosphate reductase: ispH.
  L-Valine <=> 3-Methyl-2-oxobutanoic acid. L-Valine + Pyruvate <=> 3-Methyl-2-oxobutanoic acid + L-Alanine (R01215, EC 2.6.1.66). Catalysed by alanine-synthesizing transaminase: K8B83_12000.
  L-Valine <=> 3-Methyl-2-oxobutanoic acid. L-Valine + H2O + NAD+ <=> 3-Methyl-2-oxobutanoic acid + Ammonia + NADH + H+ (R01434, EC 1.4.1.9). Catalysed by leucine dehydrogenase: K8B83_13985.
  L-Isoleucine <=> (S)-3-Methyl-2-oxopentanoic acid. L-Isoleucine + NAD+ + H2O <=> (S)-3-Methyl-2-oxopentanoic acid + Ammonia + NADH + H+ (R02196, EC 1.4.1.9). Catalysed by leucine dehydrogenase: K8B83_13985.
  2-Oxoglutarate <=> Succinyl-CoA. 2-Oxoglutarate + CoA + NAD+ <=> Succinyl-CoA + CO2 + NADH + H+ (R08549, EC 1.2.1.105). Catalysed by 2-oxoglutarate dehydrogenase E1 component: sucA (K8B83_11280); dihydrolipoyl dehydrogenase: lpdA; 2-oxoglutarate dehydrogenase E2 component (dihydrolipoamide succinyltransferase): odhB (K8B83_11285).
  L-Glutamate <=> 2-Oxoglutarate. 2 L-Glutamate + NADP+ <=> L-Glutamine + 2-Oxoglutarate + NADPH + H+ (R00114, EC 1.4.1.13). Catalysed by glutamate synthase (NADPH) large chain: gltB (K8B83_18285); glutamate synthase (NADPH) small chain: K8B83_18290.
  L-Glutamate <=> L-Glutamyl 5-phosphate. ATP + L-Glutamate <=> ADP + L-Glutamyl 5-phosphate (R00239, EC 2.7.2.11). Catalysed by glutamate 5-kinase: proB (K8B83_06425), proB (K8B83_07455).
  L-Glutamate <=> N-Acetyl-L-glutamate. Acetyl-CoA + L-Glutamate <=> CoA + N-Acetyl-L-glutamate (R00259, EC 2.3.1.1). Catalysed by amino-acid N-acetyltransferase: argA (K8B83_03755).
  N-Acetyl-L-glutamate <=> N-Acetyl-L-glutamate 5-phosphate. ATP + N-Acetyl-L-glutamate <=> ADP + N-Acetyl-L-glutamate 5-phosphate (R02649, EC 2.7.2.8). Catalysed by acetylglutamate kinase: argB (K8B83_03215).
  Uroporphyrinogen I <=> Coproporphyrinogen I. Uroporphyrinogen I <=> Coproporphyrinogen I + 4 CO2 (R04972, EC 4.1.1.37). Catalysed by uroporphyrinogen decarboxylase: hemE.
  Heme <=> Heme O. Heme + H2O + trans,trans-Farnesyl diphosphate <=> Heme O + Diphosphate (R07411, EC 2.5.1.141). Catalysed by heme o synthase: cyoE (K8B83_00625).
  Heme O <=> Heme A. Heme O + H2O + 2 Acceptor <=> Heme A + 2 Reduced acceptor (R07412, EC 1.17.99.9). Catalysed by heme a synthase: K8B83_00620.
  3-Phospho-D-glycerate <=> 3-Phospho-D-glyceroyl phosphate. ATP + 3-Phospho-D-glycerate <=> ADP + 3-Phospho-D-glyceroyl phosphate (R01512, EC 2.7.2.3). Catalysed by phosphoglycerate kinase: K8B83_19635.
  3-Phospho-D-glycerate <=> 3-Phosphonooxypyruvate. 3-Phospho-D-glycerate + NAD+ <=> 3-Phosphonooxypyruvate + NADH + H+ (R01513, EC 1.1.1.95). Catalysed by D-3-phosphoglycerate dehydrogenase / 2-oxoglutarate reductase: serA (K8B83_20425).
  L-Serine <=> Pyruvate. L-Serine <=> Pyruvate + Ammonia (R00220, EC 4.3.1.17, 4.3.1.19). Catalysed by L-serine dehydratase: K8B83_11150; threonine dehydratase: ilvA (K8B83_21170).
  L-Serine <=> O-Phospho-L-serine. O-Phospho-L-serine + H2O <=> L-Serine + Orthophosphate (R00582, EC 3.1.3.3). Catalysed by phosphoserine phosphatase: serB (K8B83_08140).
  O-Phospho-L-serine <=> 3-Phosphonooxypyruvate. O-Phospho-L-serine + 2-Oxoglutarate <=> 3-Phosphonooxypyruvate + L-Glutamate (R04173, EC 2.6.1.52). Catalysed by phosphoserine aminotransferase: serC (K8B83_12235).
  L-Cystathionine <=> L-Homocysteine. L-Cystathionine + H2O <=> L-Homocysteine + Ammonia + Pyruvate (R01286, EC 4.4.1.13). Catalysed by cysteine-S-conjugate beta-lyase: K8B83_15125.
  L-Homocysteine <=> L-Methionine. 5-Methyltetrahydrofolate + L-Homocysteine <=> Tetrahydrofolate + L-Methionine (R00946, EC 2.1.1.13). Catalysed by 5-methyltetrahydrofolate--homocysteine methyltransferase: metH (K8B83_06975).
  2-(2'-Methylthio)ethylmalic acid <=> 3-(2'-Methylthio)ethylmalic acid (R08620, EC 4.2.1.170). Catalysed by 3-isopropylmalate/(R)-2-methylmalate dehydratase large subunit: leuC.
  2-Oxo-5-methylthiopentanoic acid <=> Homomethionine. 2-Oxo-5-methylthiopentanoic acid + L-Amino acid <=> Homomethionine + 2-Oxo acid (R08622, EC 2.6.1.-). Catalysed by branched-chain amino acid aminotransferase: K8B83_21355.
  L-Homocysteine <=> L-Methionine. 5-Methyltetrahydropteroyltri-L-glutamate + L-Homocysteine <=> Tetrahydropteroyltri-L-glutamate + L-Methionine (R04405, EC 2.1.1.14). Catalysed by 5-methyltetrahydropteroyltriglutamate--homocysteine methyltransferase: K8B83_11675.
  D-Glycerate <=> 2-Phospho-D-glycerate. D-Glycerate + ATP <=> 2-Phospho-D-glycerate + ADP (R08572, EC 2.7.1.165). Catalysed by glycerate 2-kinase: K8B83_16240.
  2-Phospho-D-glycerate <=> Phosphoenolpyruvate. 2-Phospho-D-glycerate <=> Phosphoenolpyruvate + H2O (R00658, EC 4.2.1.11). Catalysed by enolase 1/2/3: eno (K8B83_08350).
  2-Phospho-D-glycerate <=> 3-Phospho-D-glycerate (R01518, EC 5.4.2.12). Catalysed by 2,3-bisphosphoglycerate-independent phosphoglycerate mutase: gpmM (K8B83_01715).
  Ammonia <=> L-Glutamine. L-Glutamine + H2O <=> L-Glutamate + Ammonia (R00256, EC 3.5.1.2, 6.3.5.5). Catalysed by glutaminase: glsB (K8B83_17860); carbamoyl-phosphate synthase large subunit: carB; carbamoyl-phosphate synthase small subunit: carA.
  L-Proline <=> (S)-1-Pyrroline-5-carboxylate. L-Proline + NAD+ <=> (S)-1-Pyrroline-5-carboxylate + NADH + H+ (R01248, EC 1.5.1.2). Catalysed by pyrroline-5-carboxylate reductase: proC (K8B83_17820).
  L-Proline <=> (S)-1-Pyrroline-5-carboxylate. L-Proline + NADP+ <=> (S)-1-Pyrroline-5-carboxylate + NADPH + H+ (R01251, EC 1.5.1.2). Catalysed by pyrroline-5-carboxylate reductase: proC.
  L-Proline <=> (S)-1-Pyrroline-5-carboxylate. L-Proline + Quinone <=> (S)-1-Pyrroline-5-carboxylate + Hydroquinone (R01253, EC 1.5.5.2). Catalysed by RHH-type transcriptional regulator, proline utilization regulon repressor / proline dehydrogenase / delta 1-pyrroline-5-carboxylate dehydrogenase: putA (K8B83_20375).
  ATP + Glycerol <=> ADP + sn-Glycerol 3-phosphate (R00847, EC 2.7.1.30). Catalysed by glycerol kinase: glpK (K8B83_03810).
  CDP-diacylglycerol <=> Phosphatidylserine. CDP-diacylglycerol + L-Serine <=> CMP + Phosphatidylserine (R01800, EC 2.7.8.8). Catalysed by CDP-diacylglycerol---serine O-phosphatidyltransferase: pssA (K8B83_12060); CDP-diacylglycerol---serine O-phosphatidyltransferase: pssA (K8B83_19520).
  Phosphatidylserine <=> Phosphatidylethanolamine. Phosphatidylserine <=> Phosphatidylethanolamine + CO2 (R02055, EC 4.1.1.65). Catalysed by phosphatidylserine decarboxylase: asd (K8B83_05670).
  Phosphatidate <=> CDP-diacylglycerol. CTP + Phosphatidate <=> Diphosphate + CDP-diacylglycerol (R01799, EC 2.7.7.41). Catalysed by phosphatidate cytidylyltransferase: K8B83_09570.
  Phosphatidate <=> 1-Acyl-sn-glycerol 3-phosphate. Phosphatidate + CoA <=> 1-Acyl-sn-glycerol 3-phosphate + Acyl-CoA (R02241, EC 2.3.1.51). Catalysed by 1-acyl-sn-glycerol-3-phosphate acyltransferase: K8B83_05210.
  1,2-Diacyl-sn-glycerol <=> Phosphatidate. ATP + 1,2-Diacyl-sn-glycerol <=> ADP + Phosphatidate (R02240, EC 2.7.1.107). Catalysed by diacylglycerol kinase (ATP): K8B83_00690, K8B83_15385.
